Cell wall biosynthesis in Helicobacter pylori 26695
Subsystem of Helicobacter pylori 26695 (Bhagyasri20/ScRNA_seq), a genome-scale metabolic model of Helicobacter pylori 26695. It holds 12 reactions and 4 genes.
The model file names no subsystems; reactions are grouped by the subsystem or pathway that their identifiers have in BiGG, VMH, KEGG or MetaCyc, so a group may be only a fragment of its pathway.

1. Peptidoglycan subunit synthesis (PEPGLY)
   H+ + Peptidoglycan polymer (n-1 subunits) + Undecaprenyl-diphospho-N-acetylmuramoyl-(N-acetylglucosamine)-L-ala-D-glu-meso-2,6-diaminopimeloyl-D-ala-D-ala → CO2 + Peptidoglycan polymer (n subunits) + Undecaprenyl diphosphate  (cytosol)
   Genes: 85962.8.peg.625

2. Myristoyl-lipoteichoic acid synthesis (n=24), linked, N-acetylglucosamine substituted (TECA5S140)
   Myristoyllipoteichoic acid (n=24), linked, unsubstituted + 24 UDP-N-acetyl-alpha-D-glucosamine(2-) ⇌ 24 H+ + Myristoyllipoteichoic acid (n=24), linked,-N-acetyl-D-glucosamine + 24 UDP  (cytosol)
   Genes: 85962.8.peg.1662

3. Palmitoyl-lipoteichoic acid synthesis (n=24), linked, N-acetylglucosamine substituted (TECA5S160)
   Palmitoyllipoteichoic acid (n=24), linked, unsubstituted + 24 UDP-N-acetyl-alpha-D-glucosamine(2-) ⇌ 24 H+ + Palmitoyllipoteichoic acid (n=24), linked,-N-acetyl-D-glucosamine + 24 UDP  (cytosol)
   Genes: 85962.8.peg.1662

4. Stearoyl-lipoteichoic acid synthesis (n=24), linked, N-acetylglucosamine substituted (TECA5S180)
   Stearoyllipoteichoic acid (n=24), linked, unsubstituted + 24 UDP-N-acetyl-alpha-D-glucosamine(2-) ⇌ 24 H+ + Stearoyllipoteichoic acid (n=24), linked,-N-acetyl-D-glucosamine + 24 UDP  (cytosol)
   Genes: 85962.8.peg.1662

5. Anteisopentadecanoyl-lipoteichoic acid synthesis (n=24), linked, N-acetylglucosamine substituted (TECA5SAI15)
   Anteisopentadecanoyllipoteichoic acid (n=24), linked, unsubstituted + 24 UDP-N-acetyl-alpha-D-glucosamine(2-) ⇌ Anteisopentadecanoyllipoteichoic acid (n=24), linked,-N-acetyl-D-glucosamine + 24 H+ + 24 UDP  (cytosol)
   Genes: 85962.8.peg.1662

6. Anteisoheptadecanoyl-lipoteichoic acid synthesis (n=24), linked, N-acetylglucosamine substituted (TECA5SAI17)
   Anteisoheptadecanoyllipoteichoic acid (n=24), linked, unsubstituted + 24 UDP-N-acetyl-alpha-D-glucosamine(2-) ⇌ Anteisoheptadecanoyllipoteichoic acid (n=24), linked,-N-acetyl-D-glucosamine + 24 H+ + 24 UDP  (cytosol)
   Genes: 85962.8.peg.1662

7. Isotetradecanoyl-lipoteichoic acid synthesis (n=24), linked, N-acetylglucosamine substituted (TECA5SI14)
   Isotetradecanoyllipoteichoic acid (n=24), linked, unsubstituted + 24 UDP-N-acetyl-alpha-D-glucosamine(2-) ⇌ 24 H+ + Isotetradecanoyllipoteichoic acid (n=24), linked,-N-acetyl-D-glucosamine + 24 UDP  (cytosol)
   Genes: 85962.8.peg.1662

8. Isopentadecanoyl-lipoteichoic acid synthesis (n=24), linked, N-acetylglucosamine substituted (TECA5SI15)
   Isopentadecanoyllipoteichoic acid (n=24), linked, unsubstituted + 24 UDP-N-acetyl-alpha-D-glucosamine(2-) ⇌ 24 H+ + Isopentadecanoyllipoteichoic acid (n=24), linked,-N-acetyl-D-glucosamine + 24 UDP  (cytosol)
   Genes: 85962.8.peg.1662

9. Isohexadecanoyl-lipoteichoic acid synthesis (n=24), linked, N-acetylglucosamine substituted (TECA5SI16)
   Isohexadecanoyllipoteichoic acid (n=24), linked, unsubstituted + 24 UDP-N-acetyl-alpha-D-glucosamine(2-) ⇌ 24 H+ + Isohexadecanoyllipoteichoic acid (n=24), linked,-N-acetyl-D-glucosamine + 24 UDP  (cytosol)
   Genes: 85962.8.peg.1662

10. Isoheptadecanoyl-lipoteichoic acid synthesis (n=24), linked, N-acetylglucosamine substituted (TECA5SI17)
   Isoheptadecanoyllipoteichoic acid (n=24), linked, unsubstituted + 24 UDP-N-acetyl-alpha-D-glucosamine(2-) ⇌ 24 H+ + Isoheptadecanoyllipoteichoic acid (n=24), linked,-N-acetyl-D-glucosamine + 24 UDP  (cytosol)
   Genes: 85962.8.peg.1662

11. Hexadecanoyl(palmitoyl)-glycerol-3-phosphate O-acyltransferase (HDG3PACT)
   Glycerol 3-phosphate + Fa6coa,Iso-C16:0 CoA Isohexadecanoyl-CoA ⇌ 1-hexadecanoyl-sn-glycerol 3-phosphate + CoA  (cytosol)
   Genes: 85962.8.peg.1585 and 85962.8.peg.211

12. Tetradecanoyl-CoA(myristoyl)-glycerol-3-phosphate O-acyltransferase (TDG3PACT)
   Glycerol 3-phosphate + Tetradecanoyl-CoA (n-C14:0CoA) ⇌ 1-tetradecanoyl-sn-glycerol 3-phosphate + CoA  (cytosol)
   Genes: 85962.8.peg.1585 and 85962.8.peg.211